One subsystem of Path2Models BMID000000140381, a genome-scale metabolic model of Leptothrix cholodnii (strain ATCC 51168 / LMG 8142 / SP-6): 6 reactions and 12 genes.
The model assigns no subsystems; reactions are grouped by the KEGG pathway of their KEGG reaction, so a group may be only a fragment of its pathway. Arrows are two-way because the pipeline did not curate directions.

reaction | equation | compartment | EC | gene rule | PMID
R03898 | H2O + citraconate(2-) <=> D-erythro-3-methylmalate(2-) | intracellular | 4.2.1.35 | Lcho_1675 or Lcho_1676 | -
(2R,3S)-3-methylmalate:NAD+ oxidoreductase | NADH(2-) + CO(2) + 2-oxobutanoate <=> D-erythro-3-methylmalate(2-) + NAD(+) | intracellular | 1.1.1.85, 1.1.1.n5 | Lcho_1677 | -
(R)-2-Methylmalate hydro-lyase | H2O + citraconate(2-) <=> D-citramalate(2-) | intracellular | 4.2.1.35 | Lcho_1675 or Lcho_1676 | -
pyruvate:pyruvate acetaldehydetransferase (decarboxylating) | H(+) + 2 pyruvate <=> CO(2) + 2-acetyllactate | intracellular | 2.2.1.6, 4.1.3.18 | Lcho_2892 or Lcho_2893 or MetaCyc_GHYL_2939_MONOMER or MetaCyc_GHYL_2940_MONOMER | -
4-hydroxy-4-methyl-2-oxoglutarate pyruvate-lyase (pyruvate-forming) | 2 pyruvate <=> 4-hydroxy-4-methyl-2-oxoglutarate(2-) | intracellular | 4.1.3.17 | Lcho_3633 | -
Itaconate:CoA ligase (ADP-forming) | CoA + itaconate(2-) + ATP <=> itaconyl-CoA(5-) + ADP + phosphate | intracellular | 6.2.1.5 | Lcho_0494 or Lcho_0495 or Lcho_2699 or Lcho_2700 | -

Genes: Lcho_1675, Lcho_1676, Lcho_1677, Lcho_2892, Lcho_2893, MetaCyc_GHYL_2939_MONOMER, MetaCyc_GHYL_2940_MONOMER, Lcho_3633, Lcho_0494, Lcho_0495, Lcho_2699, Lcho_2700

Subsystem: C5-Branched dibasic acid metabolism